De Novo Triacylglycerol Biosynthesis TG(20:0/20:0/a-17:0) (SMP0033781, PW034683)

Organism: Homo sapiens
Category: Metabolic

Summary
A triglyceride (TG, triacylglycerol, TAG, or triacylglyceride) is an ester derived from glycerol and three fatty acids. Triglycerides are the main constituents of body fat in humans and other animals, as well as vegetable fat. They are also present in the blood to enable the bidirectional transference of adipose fat and blood glucose from the liver, and are a major component of human skin oils. (Wikipedia) De novo biosynthesis of triglycerides is also known as the phosphatidic acid pathway, and it is mainly associated with the liver and adipose tissue. All membrane-localized enzymes are coloured dark green in the image. First, dihydroxyacetone phosphate (or glycerone phosphate) from glycolysis is used by the cytosolic enzyme glycerol-3-phosphate dehydrogenase [NAD(+)] to synthesize sn-glycerol 3-phosphate. Second, the mitochondrial outer membrane enzyme glycerol-3-phosphate acyltransferase esterifies an acyl-group to the sn-1 position of sn-glycerol 3-phosphate to form 1-acyl-sn-glycerol 3-phosphate (lysophosphatidic acid or LPA). The next three steps are localized to the endoplasmic reticulum membrane. The enzyme 1-acyl-sn-glycerol-3-phosphate acyltransferase converts LPA into phosphatidic acid (1,2-diacyl-sn-glycerol 3-phosphate) by esterifying an acyl-group to the sn-2 position of the glycerol backbone. Next, magnesium-dependent phosphatidate phosphatase catalyzes the conversion of phosphatidic acid into diacylglycerol. Last, the enzyme diacylglycerol O-acyltransferase synthesizes triacylglycerol from diacylglycerol and a fatty acyl-CoA.

Reactions
1. NADH + Dihydroxyacetone phosphate + Hydrogen Ion => NAD + Glycerol 3-phosphate; catalysed by Glycerol-3-phosphate dehydrogenase [NAD(+)], cytoplasmic (GPD1)
2. Eicosanoyl-CoA + Glycerol 3-phosphate => Coenzyme A + LPA(20:0/0:0); catalysed by Glycerol-3-phosphate acyltransferase 1, mitochondrial (GPAM)
3. Eicosanoyl-CoA + LPA(20:0/0:0) => Coenzyme A + PA(20:0/20:0); catalysed by 1-acyl-sn-glycerol-3-phosphate acyltransferase alpha (AGPAT1)
4. Water + PA(20:0/20:0) => DG(20:0/20:0/0:0) + Phosphate; catalysed by Phosphatidate phosphatase LPIN1 (LPIN1)
5. Anteisoheptadecanoyl-CoA + DG(20:0/20:0/0:0) => Coenzyme A + TG(20:0/20:0/a-17:0); catalysed by Diacylglycerol O-acyltransferase 1 (DGAT1)

Linked pathways
Glycolysis via Dihydroxyacetone phosphate

Proteins
Glycerol-3-phosphate acyltransferase 1, mitochondrial (GPAM, Q9HCL2); Glycerol-3-phosphate dehydrogenase [NAD(+)], cytoplasmic (GPD1, P21695); 1-acyl-sn-glycerol-3-phosphate acyltransferase alpha (AGPAT1, Q99943); Diacylglycerol O-acyltransferase 1 (DGAT1, O75907); Phosphatidate phosphatase LPIN1 (LPIN1, Q14693)

Metabolites
Anteisoheptadecanoyl-CoA; Coenzyme A; DG(20:0/20:0/0:0); Dihydroxyacetone phosphate; Eicosanoyl-CoA; Glycerol 3-phosphate; Hydrogen Ion; LPA(20:0/0:0); NAD; NADH; PA(20:0/20:0); Phosphate; TG(20:0/20:0/a-17:0); Water

References
PMID 18238778, PMID 21873652, PMID 16214399, PMID 8944226, PMID 24549054, PMID 7772607, PMID 14702039, PMID 17974005